Pathway: Phosphonate and phosphinate metabolism - Sagittula sp. P11
KEGG pathway sagu00440
Organism: Sagittula sp. P11 (Prokaryotes > Bacteria > Alphaproteobacteria > Sagittula)
Derived from the reference map by orthology, which does not show that the pathway is active here.
Class: Metabolism > Metabolism of other amino acids

Reactions
- Methylphosphonate => alpha-D-Ribose 1-methylphosphonate 5-triphosphate. ATP + Methylphosphonate <=> alpha-D-Ribose 1-methylphosphonate 5-triphosphate + Adenine (R10185, EC 2.7.8.37). Catalysed by alpha-D-ribose 1-methylphosphonate 5-triphosphate synthase subunit PhnL: phnL (CDO87_15220); alpha-D-ribose 1-methylphosphonate 5-triphosphate synthase subunit PhnI: CDO87_15195; alpha-D-ribose 1-methylphosphonate 5-triphosphate synthase subunit PhnH: CDO87_15190; alpha-D-ribose 1-methylphosphonate 5-triphosphate synthase subunit PhnG: phnG (CDO87_15185).
- alpha-D-Ribose 1-methylphosphonate 5-triphosphate => alpha-D-Ribose 1-methylphosphonate 5-phosphate. alpha-D-Ribose 1-methylphosphonate 5-triphosphate + H2O <=> alpha-D-Ribose 1-methylphosphonate 5-phosphate + Diphosphate (R10186, EC 3.6.1.63). Catalysed by alpha-D-ribose 1-methylphosphonate 5-triphosphate diphosphatase: CDO87_06180, CDO87_08665, CDO87_15235.
- alpha-D-Ribose 1-methylphosphonate 5-phosphate => Methane + alpha-D-Ribose 1,2-cyclic phosphate 5-phosphate. alpha-D-Ribose 1-methylphosphonate 5-phosphate + S-Adenosyl-L-methionine + Reduced acceptor <=> alpha-D-Ribose 1,2-cyclic phosphate 5-phosphate + Methane + L-Methionine + 5'-Deoxyadenosine + Acceptor (R10204, EC 4.7.1.1). Catalysed by alpha-D-ribose 1-methylphosphonate 5-phosphate C-P lyase: CDO87_15205.
- alpha-D-Ribose 1,2-cyclic phosphate 5-phosphate => D-Ribose 1,5-bisphosphate. alpha-D-Ribose 1,2-cyclic phosphate 5-phosphate + H2O <=> D-Ribose 1,5-bisphosphate (R10205, EC 3.1.4.55). Catalysed by phosphoribosyl 1,2-cyclic phosphate phosphodiesterase: CDO87_16885.
